Cardiolipin Biosynthesis CL(18:4(6Z,9Z,12Z,15Z)/18:4(6Z,9Z,12Z,15Z)/22:5(7Z,10Z,13Z,16Z,19Z)/20:5(5Z,8Z,11Z,14Z,17Z)) (SMP0220200)

Organism: Homo sapiens
Category: Metabolite Pathway / Metabolic

Description:
Cardiolipin (CL) is an important component of the inner mitochondrial membrane where it constitutes about 20% of the total lipid composition. It is essential for the optimal function of numerous enzymes that are involved in mitochondrial energy metabolism (Wikipedia). Cardiolipin biosynthesis occurs mainly in the mitochondria, but there also exists an alternative synthesis route for CDP-diacylglycerol that takes place in the endoplasmic reticulum. This second route may supplement this pathway. All membrane-localized enzymes are coloured dark green in the image. First, dihydroxyacetone phosphate (or glycerone phosphate) from glycolysis is used by the cytosolic enzyme glycerol-3-phosphate dehydrogenase [NAD(+)] to synthesize sn-glycerol 3-phosphate. Second, the mitochondrial outer membrane enzyme glycerol-3-phosphate acyltransferase esterifies an acyl-group to the sn-1 position of sn-glycerol 3-phosphate to form 1-acyl-sn-glycerol 3-phosphate (lysophosphatidic acid or LPA). Third, the enzyme 1-acyl-sn-glycerol-3-phosphate acyltransferase converts LPA into phosphatidic acid (PA or 1,2-diacyl-sn-glycerol 3-phosphate) by esterifying an acyl-group to the sn-2 position of the glycerol backbone. PA is then transferred to the inner mitochondrial membrane to continue cardiolipin synthesis. Fourth, magnesium-dependent phosphatidate cytidylyltransferase catalyzes the conversion of PA into CDP-diacylglycerol. Fifth, CDP-diacylglycerol--glycerol-3-phosphate 3-phosphatidyltransferase synthesizes phosphatidylglycerophosphate (PGP). Sixth, phosphatidylglycerophosphatase and protein-tyrosine phosphatase dephosphorylates PGP to form phosphatidylglycerol (PG). Last, cardiolipin synthase catalyzes the synthesis of cardiolipin by transferring a phosphatidyl group from a second CDP-diacylglycerol to PG. It requires a divalent metal cation cofactor.

Proteins:
Glycerol-3-phosphate dehydrogenase [NAD(+)], cytoplasmic (GPD1, P21695); 1-Acyl-sn-glycerol-3-phosphate acyltransferase epsilon (AGPAT5, Q9NUQ2); Phosphatidate cytidylyltransferase 2 (CDS2, O95674); CDP-diacylglycerol--glycerol-3-phosphate 3-phosphatidyltransferase, mitochondrial (PGS1, Q32NB8); Phosphatidylglycerophosphatase and protein-tyrosine phosphatase 1 (PTPMT1, Q8WUK0); Cardiolipin synthase (CRLS1, Q9UJA2); Glycerol-3-phosphate acyltransferase

Genes in the diagram:
GPAM

Metabolites:
Coenzyme A; Cytidine monophosphate; Cytidine triphosphate; Dihydroxyacetone phosphate; Glycerol 3-phosphate; Hydrogen Ion; LysoPA(18:4(6Z,9Z,12Z,15Z)/0:0); NAD; NADH; PA(18:4(6Z,9Z,12Z,15Z)/18:4(6Z,9Z,12Z,15Z)); PG(16:0/16:0); Phosphate; Pyrophosphate; Stearidonoyl-CoA; Water

Reactions among these elements:
1. Dihydroxyacetone phosphate + NADH => Glycerol 3-phosphate + NAD; catalyst: Glycerol-3-phosphate dehydrogenase [NAD(+)], cytoplasmic (GPD1)
2. Stearidonoyl-CoA + Glycerol 3-phosphate => Coenzyme A + LysoPA(18:4(6Z,9Z,12Z,15Z)/0:0); catalyst: Glycerol-3-phosphate acyltransferase (GPAM)
3. LysoPA(18:4(6Z,9Z,12Z,15Z)/0:0) + Stearidonoyl-CoA => Coenzyme A + PA(18:4(6Z,9Z,12Z,15Z)/18:4(6Z,9Z,12Z,15Z)); catalyst: 1-Acyl-sn-glycerol-3-phosphate acyltransferase epsilon

References:
PMID 16678169, PMID 21173190, PMID 22409430, PMID 16460752, PMID 24549054, PMID 7772607, PMID 14702039, PMID 17974005